One subsystem of Lactobacillus brevis ATCC 367 (princebaban11-AxcGod/Cognibiota_Insilico), a genome-scale metabolic model of Levilactobacillus brevis ATCC 367: 403 reactions and 54 genes (part 2 of 2).
The model file names no subsystems; reactions are grouped by the subsystem or pathway that their identifiers have in BiGG, VMH, KEGG or MetaCyc, so a group may be only a fragment of its pathway.

203. Beta-glucuronidase reaction product export SN-38 (active metabolite of irinotecan)
   SN-38 [cytosol] => SN-38 [extracellular]

204. Beta-glucuronidase reaction product export Sulfinpyrazone Sulfone
   Sulfinpyrazone Sulfone [cytosol] => Sulfinpyrazone Sulfone [extracellular]

205. Beta-glucuronidase reaction product export Sulfinpyrazone
   Sulfinpyrazone [cytosol] => Sulfinpyrazone [extracellular]

206. Beta-glucuronidase reaction product export Sitagliptin
   Sitagliptin [cytosol] => Sitagliptin [extracellular]

207. Beta-glucuronidase reaction product export S-4-Hydroxywarfarin
   S-4-Hydroxywarfarin [cytosol] => S-4-Hydroxywarfarin [extracellular]

208. Beta-glucuronidase reaction product export S-6-Hydroxywarfarin
   S-6-Hydroxywarfarin [cytosol] => S-6-Hydroxywarfarin [extracellular]

209. Beta-glucuronidase reaction product export Troglitazone
   Troglitazone [cytosol] => Troglitazone [extracellular]

210. Beta-glucuronidase reaction product export thiomethyl-sulphoxide-conjugate-acetaminophen
   Thiomethyl-sulphoxide-conjugate-acetaminophen [cytosol] => Thiomethyl-sulphoxide-conjugate-acetaminophen [extracellular]

211. Beta-glucuronidase reaction product export Tolfenamic Acid 1A
   Tolfenamic Acid 1A [cytosol] => Tolfenamic Acid 1A [extracellular]

212. Beta-glucuronidase reaction product export Tolfenamic Acid 1B
   Tolfenamic Acid 1B [cytosol] => Tolfenamic Acid 1B [extracellular]

213. Beta-glucuronidase reaction product export Tolfenamic Acid 1X
   Tolfenamic Acid 1X [cytosol] => Tolfenamic Acid 1X [extracellular]

214. Beta-glucuronidase reaction product export Tolfenamic Acid 2A
   Tolfenamic Acid 2A [cytosol] => Tolfenamic Acid 2A [extracellular]

215. Beta-glucuronidase reaction product export Tolfenamic Acid 2
   Tolfenamic Acid 2 [cytosol] => Tolfenamic Acid 2 [extracellular]

216. Beta-glucuronidase reaction product export Tolfenamic Acid 3
   Tolfenamic Acid 3 [cytosol] => Tolfenamic Acid 3 [extracellular]

217. Beta-glucuronidase reaction product export Tolfenamic Acid 4
   Tolfenamic Acid 4 [cytosol] => Tolfenamic Acid 4 [extracellular]

218. Beta-glucuronidase reaction product export Tolfenamic Acid
   Tolfenamic Acid [cytosol] => Tolfenamic Acid [extracellular]

219. Beta-glucuronidase reaction product export Telmisartan
   Telmisartan [cytosol] => Telmisartan [extracellular]

220. Beta-glucuronidase reaction product export thiomethyl-conjugate-acetaminophen
   Thiomethyl-conjugate-acetaminophen [cytosol] => Thiomethyl-conjugate-acetaminophen [extracellular]

221. Beta-glucuronidase reaction product export Tolcapone N-Acetyl Amino Metabolite
   Tolcapone-N-acetyl Amino Metabolite [cytosol] => Tolcapone-N-acetyl Amino Metabolite [extracellular]

222. Beta-glucuronidase reaction product export Tolcapone Amine Derivative
   Tolcapone Amine Derivative [cytosol] => Tolcapone Amine Derivative [extracellular]

223. Beta-glucuronidase reaction product export Tolcapone?è
   Tolcapone [cytosol] => Tolcapone [extracellular]

224. Beta-glucuronidase reaction product export Tempol Hydroxylamine
   Tempol Hydroxylamine [cytosol] => Tempol Hydroxylamine [extracellular]

225. Beta-glucuronidase reaction product export Tempol 4-O-Glucoside
   Tempol 4-O-Glucoside [cytosol] => Tempol 4-O-Glucoside [extracellular]

226. Transport of D-Glucuronate (in),1-hydroxy S-ibuprofen-glucuronide
   1-hydroxy-S-ibuprofen-glucuronide [extracellular] => 1-hydroxy-S-ibuprofen-glucuronide [cytosol]
   Genes: 387344.15.134_58.peg

227. Transport of D-Glucuronate 1-OH-midazolam-glucuronide
   1-OH-midazolam-glucuronide [extracellular] => 1-OH-midazolam-glucuronide [cytosol]
   Genes: 387344.15.134_58.peg

228. Transport of D-Glucuronate 2-hydroxy-atorvastatin-acyl-glucuronide
   2-hydroxy-atorvastatin-acyl-glucuronide [extracellular] => 2-hydroxy-atorvastatin-acyl-glucuronide [cytosol]
   Genes: 387344.15.134_58.peg

229. Transport of D-Glucuronate 2-hydroxy-atorvastatin-lactone-glucuronide
   2-hydroxy-atorvastatin-lactone-glucuronide [extracellular] => 2-hydroxy-atorvastatin-lactone-glucuronide [cytosol]
   Genes: 387344.15.134_58.peg

230. Transport of D-Glucuronate (in),2-hydroxy S-ibuprofen-glucuronide
   2-hydroxy-S-ibuprofen-glucuronide [extracellular] => 2-hydroxy-S-ibuprofen-glucuronide [cytosol]
   Genes: 387344.15.134_58.peg

231. Transport of D-Glucuronate 2-Hydroxy Carbamazepine Glucuronide
   2-Hydroxy Carbamazepine Glucuronide [extracellular] => 2-Hydroxy Carbamazepine Glucuronide [cytosol]
   Genes: 387344.15.134_58.peg

232. Transport of D-Glucuronate 2-Hydroxymetronidazole Glucuronide
   2-Hydroxymetronidazole Glucuronide [extracellular] => 2-Hydroxymetronidazole Glucuronide [cytosol]
   Genes: 387344.15.134_58.peg

233. Transport of D-Glucuronate (in),3-hydroxy S-ibuprofen-glucuronide
   3-hydroxy-S-ibuprofen-glucuronide [extracellular] => 3-hydroxy-S-ibuprofen-glucuronide [cytosol]
   Genes: 387344.15.134_58.peg

234. Transport of D-Glucuronate 3-Hydroxy Carbamazepine Glucuronide
   3-Hydroxy Carbamazepine Glucuronide [extracellular] => 3-Hydroxy Carbamazepine Glucuronide [cytosol]
   Genes: 387344.15.134_58.peg

235. Transport of D-Glucuronate 3-Hydroxydesloratadine Glucuronide
   3-Hydroxydesloratadine Glucuronide [extracellular] => 3-Hydroxydesloratadine Glucuronide [cytosol]
   Genes: 387344.15.134_58.peg

236. Transport of D-Glucuronate 3-Hydroxy N-Desethylamiodarone Glucuronide (3-Hydroxy_MDEA_Glc) (M15)
   3-Hydroxy-N-desethylamiodarone Glucuronide (3-Hydroxy-MDEA-Glc) (M15) [extracellular] => 3-Hydroxy-N-desethylamiodarone Glucuronide (3-Hydroxy-MDEA-Glc) (M15) [cytosol]
   Genes: 387344.15.134_58.peg

237. Transport of D-Glucuronate 3-Hydroxymorphinan O-Glucuronide
   3-Hydroxymorphinan O-Glucuronide [extracellular] => 3-Hydroxymorphinan O-Glucuronide [cytosol]
   Genes: 387344.15.134_58.peg

238. Transport of D-Glucuronate 4-Dehydroxytempol 1-O-Glucuronide
   4-Dehydroxytempol 1-O-Glucuronide [extracellular] => 4-Dehydroxytempol 1-O-Glucuronide [cytosol]
   Genes: 387344.15.134_58.peg

239. Transport of D-Glucuronate 4-OH-midazolam-glucuronide
   4-OH-midazolam-glucuronide [extracellular] => 4-OH-midazolam-glucuronide [cytosol]
   Genes: 387344.15.134_58.peg

240. Transport of D-Glucuronate 4-Hydroxydiclofenac Glucuronide
   4-Hydroxydiclofenac Glucuronide [extracellular] => 4-Hydroxydiclofenac Glucuronide [cytosol]
   Genes: 387344.15.134_58.peg

241. Transport of D-Glucuronate 4-Hydroxybenzyl Ketoprofen Glucuronide
   4-Hydroxybenzyl Ketoprofen Glucuronide [extracellular] => 4-Hydroxybenzyl Ketoprofen Glucuronide [cytosol]
   Genes: 387344.15.134_58.peg

242. Transport of D-Glucuronate 4-Hydroxy Levamisole Glucuronide
   4-Hydroxy Levamisole Glucuronide [extracellular] => 4-Hydroxy Levamisole Glucuronide [cytosol]
   Genes: 387344.15.134_58.peg

243. Transport of D-Glucuronate 4-Hydroxymethamphetamine Glucuronide
   4-Hydroxymethamphetamine Glucuronide [extracellular] => 4-Hydroxymethamphetamine Glucuronide [cytosol]
   Genes: 387344.15.134_58.peg

244. Transport of D-Glucuronate 4-Hydroxypropranolol Glucuronide
   4-Hydroxypropranolol Glucuronide [extracellular] => 4-Hydroxypropranolol Glucuronide [cytosol]
   Genes: 387344.15.134_58.peg

245. Transport of D-Glucuronate 4-Hydroxy Triazolam Glucuronide
   4-Hydroxy Triazolam Glucuronide [extracellular] => 4-Hydroxy Triazolam Glucuronide [cytosol]
   Genes: 387344.15.134_58.peg

246. Transport of D-Glucuronate 4-Hydroxyvoriconazole Glucuronide
   4-Hydroxyvoriconazole Glucuronide [extracellular] => 4-Hydroxyvoriconazole Glucuronide [cytosol]
   Genes: 387344.15.134_58.peg

247. Transport of D-Glucuronate 5-hydroxy-fluvastatin-glucuronide
   5-hydroxy-fluvastatin-glucuronide [extracellular] => 5-hydroxy-fluvastatin-glucuronide [cytosol]
   Genes: 387344.15.134_58.peg

248. Transport of D-Glucuronate 5-Hydroxy-Sulfapyridine-O-Glucuronide
   5-Hydroxy-Sulfapyridine-O-Glucuronide [extracellular] => 5-Hydroxy-Sulfapyridine-O-Glucuronide [cytosol]
   Genes: 387344.15.134_58.peg

249. Transport of D-Glucuronate 6-beta-OH-gliclazide-glucuronide
   6-beta-OH-gliclazide-glucuronide [extracellular] => 6-beta-OH-gliclazide-glucuronide [cytosol]
   Genes: 387344.15.134_58.peg

250. Transport of D-Glucuronate 6-hydroxy-fluvastatin-glucuronide
   6-hydroxy-fluvastatin-glucuronide [extracellular] => 6-hydroxy-fluvastatin-glucuronide [cytosol]
   Genes: 387344.15.134_58.peg

251. Transport of D-Glucuronate (in),7-beta-OH-gliclazide-glucuronide
   7-beta-OH-gliclazide-glucuronide [extracellular] => 7-beta-OH-gliclazide-glucuronide [cytosol]
   Genes: 387344.15.134_58.peg

252. Transport of D-Glucuronate 7-hydroxy-Efavirenz Glucuronide
   7-hydroxy-Efavirenz Glucuronide [extracellular] => 7-hydroxy-Efavirenz Glucuronide [cytosol]
   Genes: 387344.15.134_58.peg

253. Transport of D-Glucuronate 8 14-Dihydroxyefavirenz Glucuronide
   8,14-Dihydroxyefavirenz Glucuronide [extracellular] => 8,14-Dihydroxyefavirenz Glucuronide [cytosol]
   Genes: 387344.15.134_58.peg

254. Transport of D-Glucuronate 8-hydroxy-Efavirenz Glucuronide
   8-hydroxy-Efavirenz Glucuronide [extracellular] => 8-hydroxy-Efavirenz Glucuronide [cytosol]
   Genes: 387344.15.134_58.peg

255. Transport of D-Glucuronate Acetaminophen glucuronide
   Acetaminophen glucuronide [extracellular] => Acetaminophen glucuronide [cytosol]
   Genes: 387344.15.134_58.peg

256. Transport of D-Glucuronate Acetaminophen Glucuronide
   Acetaminophen Glucuronide [extracellular] => Acetaminophen Glucuronide [cytosol]
   Genes: 387344.15.134_58.peg

257. Transport of D-Glucuronate Acetyl 4-Aminobenzoylglycine Glucuronide
   Acetyl 4-Aminobenzoylglycine Glucuronide [extracellular] => Acetyl 4-Aminobenzoylglycine Glucuronide [cytosol]
   Genes: 387344.15.134_58.peg

258. Transport of D-Glucuronate 4-Hydroxyalprazolam Glucuronide
   4-Hydroxyalprazolam Glucuronide [extracellular] => 4-Hydroxyalprazolam Glucuronide [cytosol]
   Genes: 387344.15.134_58.peg

259. Transport of D-Glucuronate Alpha-Hydroxyalprazolam Glucuronide
   Alpha-Hydroxyalprazolam Glucuronide [extracellular] => Alpha-Hydroxyalprazolam Glucuronide [cytosol]
   Genes: 387344.15.134_58.peg

260. Transport of D-Glucuronate Desmethylalfentanil Glucuronide (AM14 Glucuronide)
   Desmethylalfentanil Glucuronide (AM14 Glucuronide) [extracellular] => Desmethylalfentanil Glucuronide (AM14 Glucuronide) [cytosol]
   Genes: 387344.15.134_58.peg

261. Transport of D-Glucuronate AM1c-glucuronide (cyclosporine)
   AM1c-glucuronide (cyclosporine) [extracellular] => AM1c-glucuronide (cyclosporine) [cytosol]
   Genes: 387344.15.134_58.peg

262. Transport of D-Glucuronate N-(4-Hydroxyphenyl)Propanamide Glucuronide (AM5 Glucuronide)
   N-(4-Hydroxyphenyl)Propanamide Glucuronide (AM5 Glucuronide) [extracellular] => N-(4-Hydroxyphenyl)Propanamide Glucuronide (AM5 Glucuronide) [cytosol]
   Genes: 387344.15.134_58.peg

263. Transport of D-Glucuronate Desmethylnoralfentanil Glucuronide (AM6 Glucuronide)
   Desmethylnoralfentanil Glucuronide (AM6 Glucuronide) [extracellular] => Desmethylnoralfentanil Glucuronide (AM6 Glucuronide) [cytosol]
   Genes: 387344.15.134_58.peg

264. Transport of D-Glucuronate Carboxylamiodarone Glucuronide (M19)
   Carboxylamiodarone Glucuronide (M19) [extracellular] => Carboxylamiodarone Glucuronide (M19) [cytosol]
   Genes: 387344.15.134_58.peg

265. Transport of D-Glucuronate Amiodarone Glucuronide (M16)
   Amiodarone Glucuronide (M16) [extracellular] => Amiodarone Glucuronide (M16) [cytosol]
   Genes: 387344.15.134_58.peg

266. Transport of D-Glucuronate Amantadine M6 Glucuronide
   Amantadine M6 Glucuronide [extracellular] => Amantadine M6 Glucuronide [cytosol]
   Genes: 387344.15.134_58.peg

267. Transport of D-Glucuronate 4-Aminobenzoylglycine Glucuronide
   4-Aminobenzoylglycine Glucuronide [extracellular] => 4-Aminobenzoylglycine Glucuronide [cytosol]
   Genes: 387344.15.134_58.peg

268. Transport of D-Glucuronate atorvastatin-acyl-glucuronide / G2
   Atorvastatin-acyl-glucuronide / G2 [extracellular] => Atorvastatin-acyl-glucuronide / G2 [cytosol]
   Genes: 387344.15.134_58.peg

269. Transport of D-Glucuronate atorvastatin-ether-glucuronide -G1
   Atorvastatin-ether-glucuronide -G1 [extracellular] => Atorvastatin-ether-glucuronide -G1 [cytosol]
   Genes: 387344.15.134_58.peg

270. Transport of D-Glucuronate atorvastatin-lactone-ether-glucuronide / G3
   Atorvastatin-lactone-ether-glucuronide / G3 [extracellular] => Atorvastatin-lactone-ether-glucuronide / G3 [cytosol]
   Genes: 387344.15.134_58.peg

271. Transport of D-Glucuronate Bis-(P-Hydroxy-Phenyl)-Pyridyl-2-Methane Glucuronide
   Bis-(P-Hydroxy-Phenyl)-Pyridyl-2-Methane Glucuronide [extracellular] => Bis-(P-Hydroxy-Phenyl)-Pyridyl-2-Methane Glucuronide [cytosol]
   Genes: 387344.15.134_58.peg

272. Transport of D-Glucuronate BILR M10
   BILR M10 [extracellular] => BILR M10 [cytosol]
   Genes: 387344.15.134_58.peg

273. Transport of D-Glucuronate BILR M12
   BILR M12 [extracellular] => BILR M12 [cytosol]
   Genes: 387344.15.134_58.peg

274. Transport of D-Glucuronate BILR M15
   BILR M15 [extracellular] => BILR M15 [cytosol]
   Genes: 387344.15.134_58.peg

275. Transport of D-Glucuronate BILR M16
   BILR M16 [extracellular] => BILR M16 [cytosol]
   Genes: 387344.15.134_58.peg

276. Transport of D-Glucuronate Bosentan Glucuronide
   Bosentan Glucuronide [extracellular] => Bosentan Glucuronide [cytosol]
   Genes: 387344.15.134_58.peg

277. Transport of D-Glucuronate Benzoic acid glucuronide
   Benzoic Acid Glucuronide [extracellular] => Benzoic Acid Glucuronide [cytosol]
   Genes: 387344.15.134_58.peg

278. Transport of D-Glucuronate (in),S-carboxy ibuprofen glucuronide
   S-carboxy ibuprofen glucuronide [extracellular] => S-carboxy ibuprofen glucuronide [cytosol]
   Genes: 387344.15.134_58.peg

279. Transport of D-Glucuronate Carbamazepine Glucuronide
   Carbamazepine Glucuronide [extracellular] => Carbamazepine Glucuronide [cytosol]
   Genes: 387344.15.134_58.peg

280. Transport of D-Glucuronate CD6168 Glucuronide
   CD6168 Glucuronide [extracellular] => CD6168 Glucuronide [cytosol]
   Genes: 387344.15.134_58.peg

281. Transport of D-Glucuronate Chloramphenicol 3-Glucuronide
   Chloramphenicol 3-Glucuronide [extracellular] => Chloramphenicol 3-Glucuronide [cytosol]
   Genes: 387344.15.134_58.peg

282. Transport of D-Glucuronate Carboxycelecoxib Glucuronide
   Carboxycelecoxib Glucuronide [extracellular] => Carboxycelecoxib Glucuronide [cytosol]
   Genes: 387344.15.134_58.peg

283. Transport of D-Glucuronate Celecoxib Glucuronide
   Celecoxib Glucuronide [extracellular] => Celecoxib Glucuronide [cytosol]
   Genes: 387344.15.134_58.peg

284. Transport of D-Glucuronate Clopidogrel Acyl-Beta-D-Glucuronide
   Clopidogrel Acyl-Beta-D-glucuronide [extracellular] => Clopidogrel Acyl-Beta-D-glucuronide [cytosol]
   Genes: 387344.15.134_58.peg

285. Transport of D-Glucuronate cerivastatin-M1-glucuronide
   Cerivastatin-M1-glucuronide [extracellular] => Cerivastatin-M1-glucuronide [cytosol]
   Genes: 387344.15.134_58.peg

286. Transport of D-Glucuronate cerivastatin-M23-glucuronide
   Cerivastatin-M23-glucuronide [extracellular] => Cerivastatin-M23-glucuronide [cytosol]
   Genes: 387344.15.134_58.peg

287. Transport of D-Glucuronate Deaminated Amiodarone Glucuronide (M14)
   Deaminated Amiodarone Glucuronide (M14) [extracellular] => Deaminated Amiodarone Glucuronide (M14) [cytosol]
   Genes: 387344.15.134_58.peg

288. Transport of D-Glucuronate Diclofenac Acyl Glucuronide
   Diclofenac Acyl Glucuronide [extracellular] => Diclofenac Acyl Glucuronide [cytosol]
   Genes: 387344.15.134_58.peg

289. Transport of D-Glucuronate Di-N-Desethylamiodarone Glucuronide Conjugate (DDEA_Glc)
   Di-N-desethylamiodarone Glucuronide Conjugate (DDEA-Glc) [extracellular] => Di-N-desethylamiodarone Glucuronide Conjugate (DDEA-Glc) [cytosol]
   Genes: 387344.15.134_58.peg

290. Transport of D-Glucuronate Desmethylastemozole Glucuronide
   Desmethylastemozole Glucuronide [extracellular] => Desmethylastemozole Glucuronide [cytosol]
   Genes: 387344.15.134_58.peg

291. Transport of D-Glucuronate Digoxin 16-Glucuronide
   Digoxin 16-Glucuronide [extracellular] => Digoxin 16-Glucuronide [cytosol]
   Genes: 387344.15.134_58.peg

292. Transport of D-Glucuronate Deleobuvir Glucuronide
   Deleobuvir Glucuronide [extracellular] => Deleobuvir Glucuronide [cytosol]
   Genes: 387344.15.134_58.peg

293. Transport of D-Glucuronate Donepezil Metabolite M11
   Donepezil Metabolite M11 [extracellular] => Donepezil Metabolite M11 [cytosol]
   Genes: 387344.15.134_58.peg

294. Transport of D-Glucuronate Donepezil Metabolite M12
   Donepezil Metabolite M12 [extracellular] => Donepezil Metabolite M12 [cytosol]
   Genes: 387344.15.134_58.peg

295. Transport of D-Glucuronate Donepezil Metabolite M13
   Donepezil Metabolite M13 [extracellular] => Donepezil Metabolite M13 [cytosol]
   Genes: 387344.15.134_58.peg

296. Transport of D-Glucuronate Donepezil Metabolite M14
   Donepezil Metabolite M14 [extracellular] => Donepezil Metabolite M14 [cytosol]
   Genes: 387344.15.134_58.peg

297. Transport of D-Glucuronate Etravarine Dihydroxylated Glucuronide
   Etravarine Dihydroxylated Glucuronide [extracellular] => Etravarine Dihydroxylated Glucuronide [cytosol]
   Genes: 387344.15.134_58.peg

298. Transport of D-Glucuronate Dihydroxyvoriconazole Glucuronide
   Dihydroxyvoriconazole Glucuronide [extracellular] => Dihydroxyvoriconazole Glucuronide [cytosol]
   Genes: 387344.15.134_58.peg

299. Transport of D-Glucuronate Dextrorphan O-Glucuronide
   Dextrorphan O-Glucuronide [extracellular] => Dextrorphan O-Glucuronide [cytosol]
   Genes: 387344.15.134_58.peg

300. Transport of D-Glucuronate Efavirenz Glucuronide
   Efavirenz Glucuronide [extracellular] => Efavirenz Glucuronide [cytosol]
   Genes: 387344.15.134_58.peg

301. Transport of D-Glucuronate Eltrombopag Glucuronide (M2)
   Eltrombopag Glucuronide (M2) [extracellular] => Eltrombopag Glucuronide (M2) [cytosol]
   Genes: 387344.15.134_58.peg

302. Transport of D-Glucuronate Eltrombopag M3 (Glucuronide Conjugate)
   Eltrombopag M3 (Glucuronide Conjugate) [extracellular] => Eltrombopag M3 (Glucuronide Conjugate) [cytosol]
   Genes: 387344.15.134_58.peg

303. Transport of D-Glucuronate Eltrombopag M4 (Glucuronide Conjugate)
   Eltrombopag M4 (Glucuronide Conjugate) [extracellular] => Eltrombopag M4 (Glucuronide Conjugate) [cytosol]
   Genes: 387344.15.134_58.peg

304. Transport of estradiol-17-glucuronide
   17beta-estradiol 3-glucosiduronic acid [extracellular] => 17beta-estradiol 3-glucosiduronic acid [cytosol]
   Genes: 387344.15.134_58.peg

305. Transport of Estrone-3-glucuronide
   Estrone 3-glucosiduronic acid [extracellular] => Estrone 3-glucosiduronic acid [cytosol]
   Genes: 387344.15.134_58.peg

306. Transport of D-Glucuronate Ezetimibe Glucuronide
   Ezetimibe Glucuronide [extracellular] => Ezetimibe Glucuronide [cytosol]
   Genes: 387344.15.134_58.peg

307. Transport of D-Glucuronate fluvstatin-glucuronide
   Fluvstatin-glucuronide [extracellular] => Fluvstatin-glucuronide [cytosol]
   Genes: 387344.15.134_58.peg

308. Transport of D-Glucuronate des-isopropyl-dihydro-fluvastatin-tetranor-glucuronide
   Des-isopropyl-dihydro-fluvastatin-tetranor-glucuronide [extracellular] => Des-isopropyl-dihydro-fluvastatin-tetranor-glucuronide [cytosol]
   Genes: 387344.15.134_58.peg

309. Transport of D-Glucuronate glucuronide-conjugate of 3-methoxy-acetaminophen
   Glucuronide-conjugate of 3-methoxy-acetaminophen [extracellular] => Glucuronide-conjugate of 3-methoxy-acetaminophen [cytosol]
   Genes: 387344.15.134_58.peg

310. Transport of D-Glucuronate Galantamine Glucuronide
   Galantamine Glucuronide [extracellular] => Galantamine Glucuronide [cytosol]
   Genes: 387344.15.134_58.peg

311. Transport of D-Glucuronate Gemfibrozil 1-O-Beta-Glucuronide
   Gemfibrozil 1-O-Beta-Glucuronide [extracellular] => Gemfibrozil 1-O-Beta-Glucuronide [cytosol]
   Genes: 387344.15.134_58.peg

312. Transport of D-Glucuronate M3 Glucuronide
   M3 Glucuronide [extracellular] => M3 Glucuronide [cytosol]
   Genes: 387344.15.134_58.peg

313. Transport of D-Glucuronate M2 Glucuronide
   M2 Glucuronide [extracellular] => M2 Glucuronide [cytosol]
   Genes: 387344.15.134_58.peg

314. Transport of D-Glucuronate M1 Glucuronide
   M1 Glucuronide [extracellular] => M1 Glucuronide [cytosol]
   Genes: 387344.15.134_58.peg

315. Transport of D-Glucuronate glucuronide-thiomethyl-acetaminophen conjugate
   Glucuronide-thiomethyl-acetaminophen conjugate [extracellular] => Glucuronide-thiomethyl-acetaminophen conjugate [cytosol]
   Genes: 387344.15.134_58.peg

316. Transport of D-Glucuronate Hesperetin 3 7-Diglucuronide
   Hesperetin 3,7-Diglucuronide [extracellular] => Hesperetin 3,7-Diglucuronide [cytosol]
   Genes: 387344.15.134_58.peg

317. Transport of D-Glucuronate Hesperetin 3-O-Glucuronide 7-Sulfate
   Hesperetin 3-O-Glucuronide 7-Sulfate [extracellular] => Hesperetin 3-O-Glucuronide 7-Sulfate [cytosol]
   Genes: 387344.15.134_58.peg

318. Transport of D-Glucuronate Hesperetin 7-O-Glucuronide 3-Sulfate
   Hesperetin 7-O-Glucuronide 3-Sulfate [extracellular] => Hesperetin 7-O-Glucuronide 3-Sulfate [cytosol]
   Genes: 387344.15.134_58.peg

319. Transport of D-Glucuronate ibuprofen acyl glucuronide
   Ibuprofen acyl glucuronide [extracellular] => Ibuprofen acyl glucuronide [cytosol]
   Genes: 387344.15.134_58.peg

320. Transport of D-Glucuronate Indomethacin Glucuronide
   Indomethacin Glucuronide [extracellular] => Indomethacin Glucuronide [cytosol]
   Genes: 387344.15.134_58.peg

321. Transport of D-Glucuronate Indanyl Glucuronide M1
   Indanyl Glucuronide M1 [extracellular] => Indanyl Glucuronide M1 [cytosol]
   Genes: 387344.15.134_58.peg

322. Transport of D-Glucuronate Isosorbide 5-Mononitrate 2-Beta-D-Glucuronide
   Isosorbide 5-Mononitrate 2-Beta-D-glucuronide [extracellular] => Isosorbide 5-Mononitrate 2-Beta-D-glucuronide [cytosol]
   Genes: 387344.15.134_58.peg

323. Transport of D-Glucuronate Ketoprofen Glucuronide
   Ketoprofen Glucuronide [extracellular] => Ketoprofen Glucuronide [cytosol]
   Genes: 387344.15.134_58.peg

324. Transport of D-Glucuronate Losartan-N1-glucuronide
   Losartan-N1-glucuronide [extracellular] => Losartan-N1-glucuronide [cytosol]
   Genes: 387344.15.134_58.peg

325. Transport of D-Glucuronate Losartan-M4 (glucuronide derivative)
   Losartan-M4 (glucuronide derivative) [extracellular] => Losartan-M4 (glucuronide derivative) [cytosol]
   Genes: 387344.15.134_58.peg

326. Transport of D-Glucuronate Losartan-N2-glucuronide / Losartan-M7
   Losartan-N2-glucuronide / Losartan-M7 [extracellular] => Losartan-N2-glucuronide / Losartan-M7 [cytosol]
   Genes: 387344.15.134_58.peg

327. Transport of D-Glucuronate Midazolam-glucuronide
   Midazolam-Glucuronide [extracellular] => Midazolam-Glucuronide [cytosol]
   Genes: 387344.15.134_58.peg

328. Transport of D-Glucuronate Midazolam Glucuronide
   Midazolam Glucuronide [extracellular] => Midazolam Glucuronide [cytosol]
   Genes: 387344.15.134_58.peg

329. Transport of D-Glucuronate Misonidazole Glucuronide
   Misonidazole Glucuronide [extracellular] => Misonidazole Glucuronide [cytosol]
   Genes: 387344.15.134_58.peg

330. Transport of D-Glucuronate Morphine 3-Glucuronide
   Morphine 3-Glucuronide [extracellular] => Morphine 3-Glucuronide [cytosol]
   Genes: 387344.15.134_58.peg

331. Transport of D-Glucuronate Morphine 6-Glucuronide
   Morphine 6-Glucuronide [extracellular] => Morphine 6-Glucuronide [cytosol]
   Genes: 387344.15.134_58.peg

332. Transport of D-Glucuronate Metronidazole Beta-D-Glucuronide
   Metronidazole Beta-D-glucuronide [extracellular] => Metronidazole Beta-D-glucuronide [cytosol]
   Genes: 387344.15.134_58.peg

333. Transport of D-Glucuronate Nisoldipine (M5) Glucuronide
   Nisoldipine (M5) Glucuronide [extracellular] => Nisoldipine (M5) Glucuronide [cytosol]
   Genes: 387344.15.134_58.peg

334. Transport of D-Glucuronate Norverapamil Glucuronide
   Norverapamil Glucuronide [extracellular] => Norverapamil Glucuronide [cytosol]
   Genes: 387344.15.134_58.peg

335. Transport of D-Glucuronate N-Hydroxylated Phenacetin Glucuronide
   N-Hydroxylated Phenacetin Glucuronide [extracellular] => N-Hydroxylated Phenacetin Glucuronide [cytosol]
   Genes: 387344.15.134_58.peg

336. Transport of D-Glucuronate O-Desmethylepigalantamine Glucuronide
   O-Desmethylepigalantamine Glucuronide [extracellular] => O-Desmethylepigalantamine Glucuronide [cytosol]
   Genes: 387344.15.134_58.peg

337. Transport of D-Glucuronate O-Desmethylgalantamine Glucuronide
   O-Desmethylgalantamine Glucuronide [extracellular] => O-Desmethylgalantamine Glucuronide [cytosol]
   Genes: 387344.15.134_58.peg

338. Transport of D-Glucuronate Etravarine Monohydroxylated Glucuronide (M7)
   Etravarine Monohydroxylated Glucuronide (M7) [extracellular] => Etravarine Monohydroxylated Glucuronide (M7) [cytosol]
   Genes: 387344.15.134_58.peg

339. Transport of D-Glucuronate Phenobarbital O-Glucuronide
   Phenobarbital O-Glucuronide [extracellular] => Phenobarbital O-Glucuronide [cytosol]
   Genes: 387344.15.134_58.peg

340. Transport of D-Glucuronate 3-(3-hydroxyphenyl)propionate glucuronide
   3-(3-Hydroxyphenyl)Propionate Glucuronide [extracellular] => 3-(3-Hydroxyphenyl)Propionate Glucuronide [cytosol]
   Genes: 387344.15.134_58.peg

341. Transport of D-Glucuronate Phenacetin Glucuronide
   Phenacetin Glucuronide [extracellular] => Phenacetin Glucuronide [cytosol]
   Genes: 387344.15.134_58.peg

342. Transport of D-Glucuronate Probenecid Acyl Beta-D-Glucuronide
   Probenecid Acyl Beta-D-glucuronide [extracellular] => Probenecid Acyl Beta-D-glucuronide [cytosol]
   Genes: 387344.15.134_58.peg

343. Transport of D-Glucuronate Prontosil Glucuronide
   Prontosil Glucuronide [extracellular] => Prontosil Glucuronide [cytosol]
   Genes: 387344.15.134_58.peg

344. Transport of D-Glucuronate Propranolol Glucuronide
   Propranolol Glucuronide [extracellular] => Propranolol Glucuronide [cytosol]
   Genes: 387344.15.134_58.peg

345. Transport of D-Glucuronate Paroxetine Mii Glucuronide
   Paroxetine Mii Glucuronide [extracellular] => Paroxetine Mii Glucuronide [cytosol]
   Genes: 387344.15.134_58.peg

346. Transport of D-Glucuronate Paroxetine Mi Glucuronide
   Paroxetine Mi Glucuronide [extracellular] => Paroxetine Mi Glucuronide [cytosol]
   Genes: 387344.15.134_58.peg

347. Transport of D-Glucuronate pitavastatin-glucuronide
   Pitavastatin-glucuronide [extracellular] => Pitavastatin-glucuronide [cytosol]
   Genes: 387344.15.134_58.peg

348. Transport of D-Glucuronate pravastatin glucuronide
   Pravastatin glucuronide [extracellular] => Pravastatin glucuronide [cytosol]
   Genes: 387344.15.134_58.peg

349. Transport of D-Glucuronate Lactam N-Glucuronide Of R406
   Lactam-N-glucuronide Of R406 [extracellular] => Lactam-N-glucuronide Of R406 [cytosol]
   Genes: 387344.15.134_58.peg

350. Transport of D-Glucuronate Glucuronide R529
   Glucuronide R529 [extracellular] => Glucuronide R529 [cytosol]
   Genes: 387344.15.134_58.peg

351. Transport of regorafenib-glucuronide
   Regorafenib-N-ß-glucuronide [extracellular] => Regorafenib-N-ß-glucuronide [cytosol]
   Genes: 387344.15.134_58.peg

352. Transport of D-Glucuronate Repaglinide Acyl-Beta-D-Glucuronide
   Repaglinide Acyl-Beta-D-glucuronide [extracellular] => Repaglinide Acyl-Beta-D-glucuronide [cytosol]
   Genes: 387344.15.134_58.peg

353. Transport of D-Glucuronate SKF 104557 Carbamyl Glucuronide
   SKF 104557 Carbamyl Glucuronide [extracellular] => SKF 104557 Carbamyl Glucuronide [cytosol]
   Genes: 387344.15.134_58.peg

354. Transport of D-Glucuronate SKF 96990 Glucuronide
   SKF 96990 Glucuronide [extracellular] => SKF 96990 Glucuronide [cytosol]
   Genes: 387344.15.134_58.peg

355. Transport of D-Glucuronate SKF 89124 Glucuronide
   SKF 89124 Glucuronide [extracellular] => SKF 89124 Glucuronide [cytosol]
   Genes: 387344.15.134_58.peg

356. Transport of D-Glucuronate rosuvastatin-glucuronide
   Rosuvastatin-glucuronide [extracellular] => Rosuvastatin-glucuronide [cytosol]
   Genes: 387344.15.134_58.peg

357. Transport of D-Glucuronate SCH 488128
   SCH 488128 [extracellular] => SCH 488128 [cytosol]
   Genes: 387344.15.134_58.peg

358. Transport of D-Glucuronate SCH 57871 Glucuronide
   SCH 57871 Glucuronide [extracellular] => SCH 57871 Glucuronide [cytosol]
   Genes: 387344.15.134_58.peg

359. Transport of D-Glucuronate Nw 1689 Acyl Glucuronide
   Nw 1689 Acyl Glucuronide [extracellular] => Nw 1689 Acyl Glucuronide [cytosol]
   Genes: 387344.15.134_58.peg

360. Transport of D-Glucuronate Sulfathiazole Glucuronide
   Sulfathiazole Glucuronide [extracellular] => Sulfathiazole Glucuronide [cytosol]
   Genes: 387344.15.134_58.peg

361. Transport of D-Glucuronate simvastatin-acyl-glucuronide
   Simvastatin-acyl-glucuronide [extracellular] => Simvastatin-acyl-glucuronide [cytosol]
   Genes: 387344.15.134_58.peg

362. Transport of D-Glucuronate 2-Sulfamoylacetylphenol Glucuronide
   2-Sulfamoylacetylphenol Glucuronide [extracellular] => 2-Sulfamoylacetylphenol Glucuronide [cytosol]
   Genes: 387344.15.134_58.peg

363. Transport of D-Glucuronate SN38 glucuronide
   SN38 glucuronide [extracellular] => SN38 glucuronide [cytosol]
   Genes: 387344.15.134_58.peg

364. Transport of D-Glucuronate Sulfinpyrazone Glucuronide
   Sulfinpyrazone Glucuronide [extracellular] => Sulfinpyrazone Glucuronide [cytosol]
   Genes: 387344.15.134_58.peg

365. Transport of D-Glucuronate Sulfinpyrazone Sulfone Glucuronide
   Sulfinpyrazone Sulfone Glucuronide [extracellular] => Sulfinpyrazone Sulfone Glucuronide [cytosol]
   Genes: 387344.15.134_58.peg

366. Transport of D-Glucuronate Sitagliptin M3 (Ether Glucuronide Conjugate Of A Hydroxylated Derivative)
   Sitagliptin M3 (Ether Glucuronide Conjugate Of A Hydroxylated Derivative) [extracellular] => Sitagliptin M3 (Ether Glucuronide Conjugate Of A Hydroxylated Derivative) [cytosol]
   Genes: 387344.15.134_58.peg

367. Transport of D-Glucuronate Sitagliptin M4 (N-Carbomyl Glucuronide Conjugate)
   Sitagliptin M4 (N-Carbomyl Glucuronide Conjugate) [extracellular] => Sitagliptin M4 (N-Carbomyl Glucuronide Conjugate) [cytosol]
   Genes: 387344.15.134_58.peg

368. Transport of D-Glucuronate S-4-Hydroxywarfarin Glucuronate
   S-4-Hydroxywarfarin Glucuronate [extracellular] => S-4-Hydroxywarfarin Glucuronate [cytosol]
   Genes: 387344.15.134_58.peg

369. Transport of D-Glucuronate S-6-Hydroxywarfarin Glucuronate
   S-6-Hydroxywarfarin Glucuronate [extracellular] => S-6-Hydroxywarfarin Glucuronate [cytosol]
   Genes: 387344.15.134_58.peg

370. Transport of D-Glucuronate N-(2-Methyl-3-Chlorophenyl)-Anthranilic Acid
   N-(2-Methyl-3-Chlorophenyl)-Anthranilic Acid [extracellular] => N-(2-Methyl-3-Chlorophenyl)-Anthranilic Acid [cytosol]
   Genes: 387344.15.134_58.peg

371. Transport of D-Glucuronate Troglitazone Glucuronide
   Troglitazone Glucuronide [extracellular] => Troglitazone Glucuronide [cytosol]
   Genes: 387344.15.134_58.peg

372. Transport of D-Glucuronate N-(2-Hydroxymethyl-3-Chlorophenyl)-Anthranilic Acid
   Tolfenamic acid M1 [extracellular] => Tolfenamic acid M1 [cytosol]
   Genes: 387344.15.134_58.peg

373. Transport of D-Glucuronate N-(2-Hydroxymethyl-3-Chloro-4-Hydroxyphenyl)-Anthranilic Acid
   Tolfenamic acid M2 [extracellular] => Tolfenamic acid M2 [cytosol]
   Genes: 387344.15.134_58.peg

374. Transport of D-Glucuronate N-(2-Formyl-3-Chlorophenyl) Anthranilic Acid
   Tolfenamic acid M3 [extracellular] => Tolfenamic acid M3 [cytosol]
   Genes: 387344.15.134_58.peg

375. Transport of D-Glucuronate Tolfenamic Acid M4A
   Tolfenamic Acid M4A [extracellular] => Tolfenamic Acid M4A [cytosol]
   Genes: 387344.15.134_58.peg

376. Transport of D-Glucuronate N-(2-Methyl-3- Chloro-4-Hydroxyphenyl)-Anthranilic Acid
   Tolfenamic acid M4 [extracellular] => Tolfenamic acid M4 [cytosol]
   Genes: 387344.15.134_58.peg

377. Transport of D-Glucuronate Tolfenamic Acid M5A
   Tolfenamic Acid M5A [extracellular] => Tolfenamic Acid M5A [cytosol]
   Genes: 387344.15.134_58.peg

378. Transport of D-Glucuronate Tolfenamic Acid M5B
   Tolfenamic Acid M5B [extracellular] => Tolfenamic Acid M5B [cytosol]
   Genes: 387344.15.134_58.peg

379. Transport of D-Glucuronate N-(2-Carboxy-3-Chlorophenyl)-Anthranilic Acid
   Tolfenamic acid M6 [extracellular] => Tolfenamic acid M6 [cytosol]
   Genes: 387344.15.134_58.peg

380. Transport of D-Glucuronate N-(2-Methyl-3-Chloro-4-Metoxyphenyl)-Anthranilic Acid
   Tolfenamic acid M9 [extracellular] => Tolfenamic acid M9 [cytosol]
   Genes: 387344.15.134_58.peg

381. Transport of D-Glucuronate Telmisartan Glucuronide
   Telmisartan Glucuronide [extracellular] => Telmisartan Glucuronide [cytosol]
   Genes: 387344.15.134_58.peg

382. Transport of D-Glucuronate Tolcapone N-Acetyl Amino Glucuronide
   Tolcapone-N-acetyl Amino Glucuronide [extracellular] => Tolcapone-N-acetyl Amino Glucuronide [cytosol]
   Genes: 387344.15.134_58.peg

383. Transport of D-Glucuronate Tolcapone Amine Glucuronide
   Tolcapone Amine Glucuronide [extracellular] => Tolcapone Amine Glucuronide [cytosol]
   Genes: 387344.15.134_58.peg

384. Transport of D-Glucuronate Tolcapone 3-Beta-D-Glucuronide
   Tolcapone 3-Beta-D-glucuronide [extracellular] => Tolcapone 3-Beta-D-glucuronide [cytosol]
   Genes: 387344.15.134_58.peg

385. Transport of D-Glucuronate Tempol 1-O-Glucuronide And 4-O-Glucoside
   Tempol 1-O-Glucuronide And 4-O-Glucoside [extracellular] => Tempol 1-O-Glucuronide And 4-O-Glucoside [cytosol]
   Genes: 387344.15.134_58.peg

386. Transport of D-Glucuronate Tempol 4-O-Glucuronide
   Tempol 4-O-Glucuronide [extracellular] => Tempol 4-O-Glucuronide [cytosol]
   Genes: 387344.15.134_58.peg

387. Transport of D-Glucuronate thiomethyl-sulphoxide-acetaminophen-glucuronide
   Thiomethyl-sulphoxide-acetaminophen-glucuronide [extracellular] => Thiomethyl-sulphoxide-acetaminophen-glucuronide [cytosol]
   Genes: 387344.15.134_58.peg

388. Transport of estriol-16-glucuronide
   16-Glucuronide-estriol [extracellular] => 16-Glucuronide-estriol [cytosol]
   Genes: 387344.15.134_58.peg

389. D-Galactose Transport via Proton Symport
   D-Galactose [extracellular] + 2 H+ [extracellular] => D-Galactose [cytosol] + 2 H+ [cytosol]
   Genes: 387344.13.peg.1492 or 387344.13.peg.1638 or 387344.13.peg.183

390. L-Dopa/Dopamine antiport
   L-dopa [extracellular] + Dopamine [cytosol] <=> L-dopa [cytosol] + Dopamine [extracellular]
   Genes: 387344.15.2118.peg

391. L-Dopa/Dopamine antiport via Na+ and proton
   L-dopa [extracellular] + Dopamine [cytosol] + H+ [cytosol] + Sodium [extracellular] <=> L-dopa [cytosol] + Dopamine [extracellular] + H+ [extracellular] + Sodium [cytosol]
   Genes: 387344.15.2117.peg

392. Biotin uptake via permease (reversible)
   Biotin [extracellular] <=> Biotin [cytosol]

393. Cadmium transport out via antiport, reversible
   Cadmium [cytosol] + H+ [extracellular] + Potassium [extracellular] <=> Cadmium [extracellular] + H+ [cytosol] + Potassium [cytosol]
   Genes: 387344.13.peg.1614

394. Potassium transport via uniport reversible (facilitated diffusion)
   Potassium [extracellular] <=> Potassium [cytosol]

395. Potassium proton antiporter irreversible
   H+ [extracellular] + Potassium [cytosol] => H+ [cytosol] + Potassium [extracellular]
   Genes: 387344.13.peg.1557 and 387344.13.peg.1558

396. Folate transport via ECF transporter
   ATP-energy [cytosol] + Folate [extracellular] + H2O [cytosol] => ADP [cytosol] + Folate [cytosol] + H+ [cytosol] + phosphate [cytosol]

397. Folate secretion
   Folate [cytosol] => Folate [extracellular]

398. Beta-glucuronidase reaction product export Hesperetin 3-O-Glucuronide (Aglycone Of Hesperidin)
   Hesperetin 3-O-Glucuronide (Aglycone Of Hesperidin) [cytosol] => Hesperetin 3-O-Glucuronide (Aglycone Of Hesperidin) [extracellular]

399. Transport of D-Glucuronate Hesperetin 3-O-Glucuronide (Aglycone Of Hesperidin)
   Hesperetin 3-O-Glucuronide (Aglycone Of Hesperidin) [extracellular] => Hesperetin 3-O-Glucuronide (Aglycone Of Hesperidin) [cytosol]
   Genes: 387344.15.134_58.peg

400. Beta-glucuronidase reaction product export Hesperetin 7-O-Glucuronide (Aglycone Of Hesperidin)
   Hesperetin 7-O-Glucuronide (Aglycone Of Hesperidin) [cytosol] => Hesperetin 7-O-Glucuronide (Aglycone Of Hesperidin) [extracellular]

401. Transport of D-Glucuronate Hesperetin 7-O-Glucuronide (Aglycone Of Hesperidin)
   Hesperetin 7-O-Glucuronide (Aglycone Of Hesperidin) [extracellular] => Hesperetin 7-O-Glucuronide (Aglycone Of Hesperidin) [cytosol]
   Genes: 387344.15.134_58.peg

402. Beta-glucuronidase reaction product export N-(2-Methyl-3-Chloro-5-Hydroxyphenyl)-Anthranilic Acid
   Tolfenamic acid M5 [cytosol] => Tolfenamic acid M5 [extracellular]

403. Transport of D-Glucuronate N-(2-Methyl-3-Chloro-5-Hydroxyphenyl)-Anthranilic Acid
   Tolfenamic acid M5 [extracellular] => Tolfenamic acid M5 [cytosol]
   Genes: 387344.15.134_58.peg

Subsystem: Transport, extracellular